A KEGG organism pathway
Organism: Cervus canadensis (wapiti) (Eukaryotes > Animals > Mammals > Artiodactyla) (part 2 of 2)
Derived from the reference map by orthology, which does not show that the pathway is active here.

## Reaction sequence 2
Step 25: Butanoyl-CoA <=> Crotonoyl-CoA. Butanoyl-CoA + FAD <=> FADH2 + Crotonoyl-CoA (R01175, EC 1.3.3.6, 1.3.8.1, 1.3.8.7). Catalysed by acyl-CoA oxidase: ACOX3, ACOX1, 122451520; butyryl-CoA dehydrogenase: ACADS; acyl-CoA dehydrogenase: ACADM; short-chain 2-methylacyl-CoA dehydrogenase: ACADSB.
Step 26: Crotonoyl-CoA <=> (S)-3-Hydroxybutanoyl-CoA. (S)-3-Hydroxybutanoyl-CoA <=> Crotonoyl-CoA + H2O (R03026, EC 4.2.1.17). Catalysed by enoyl-CoA hydratase: ECHS1; enoyl-CoA hydratase / 3-hydroxyacyl-CoA dehydrogenase / 3,2-trans-enoyl-CoA isomerase: EHHADH; enoyl-CoA hydratase / long-chain 3-hydroxyacyl-CoA dehydrogenase: HADHA.
Step 27: (S)-3-Hydroxybutanoyl-CoA <=> Acetoacetyl-CoA. (S)-3-Hydroxybutanoyl-CoA + NAD+ <=> Acetoacetyl-CoA + NADH + H+ (R01975, EC 1.1.1.35). Catalysed by 3-hydroxyacyl-CoA dehydrogenase: HADH; enoyl-CoA hydratase / 3-hydroxyacyl-CoA dehydrogenase / 3,2-trans-enoyl-CoA isomerase: EHHADH.
Step 28: Acetoacetyl-CoA <=> Acetyl-CoA. 2 Acetyl-CoA <=> CoA + Acetoacetyl-CoA (R00238, EC 2.3.1.16, 2.3.1.9). Catalysed by acetyl-CoA C-acetyltransferase: ACAT2, ACAT1; acetyl-CoA acyltransferase 2: ACAA2; acetyl-CoA acyltransferase: HADHB; acetyl-CoA acyltransferase 1: ACAA1.

## Reaction sequence 3
Step 1: Acyl-CoA + Acetyl-CoA => 3-Oxoacyl-CoA. Acyl-CoA + Acetyl-CoA <=> CoA + 3-Oxoacyl-CoA (R00391, EC 2.3.1.16). Catalysed by acetyl-CoA acyltransferase 2: ACAA2; acetyl-CoA acyltransferase: HADHB.
Step 2: 3-Oxoacyl-CoA => (3S)-3-Hydroxyacyl-CoA. (3S)-3-Hydroxyacyl-CoA + NAD+ <=> 3-Oxoacyl-CoA + NADH + H+ (R01778, EC 1.1.1.211, 1.1.1.35). Catalysed by 3-hydroxyacyl-CoA dehydrogenase: HADH; enoyl-CoA hydratase / long-chain 3-hydroxyacyl-CoA dehydrogenase: HADHA.
Step 3: (3S)-3-Hydroxyacyl-CoA => trans-2,3-Dehydroacyl-CoA. (3S)-3-Hydroxyacyl-CoA <=> trans-2,3-Dehydroacyl-CoA + H2O (R02685, EC 4.2.1.17). Catalysed by enoyl-CoA hydratase: ECHS1; enoyl-CoA hydratase / long-chain 3-hydroxyacyl-CoA dehydrogenase: HADHA.
Step 4: trans-2,3-Dehydroacyl-CoA => Acyl-CoA. Acyl-CoA + NADP+ <=> trans-2,3-Dehydroacyl-CoA + NADPH + H+ (R07162, EC 1.3.1.38). Catalysed by mitochondrial enoyl-[acyl-carrier protein] reductase / trans-2-enoyl-CoA reductase: MECR.
Step 5: From the substrate of step 1: Butanoyl-CoA + Acetyl-CoA <=> 3-Oxohexanoyl-CoA. Reaction R01177 (ACAT2, ACAT1, ACAA2, HADHB, ACAA1), as in step 24 of reaction sequence 2.
Step 6: 3-Oxohexanoyl-CoA <=> (S)-Hydroxyhexanoyl-CoA. Reaction R04748 (HADH, EHHADH, HADHA), as in step 23 of reaction sequence 2.
Step 7: (S)-Hydroxyhexanoyl-CoA <=> trans-Hex-2-enoyl-CoA. Reaction R04749 (ECHS1, EHHADH, HADHA), as in step 22 of reaction sequence 2.
Step 8: trans-Hex-2-enoyl-CoA => Hexanoyl-CoA. trans-Hex-2-enoyl-CoA + NADPH + H+ <=> Hexanoyl-CoA + NADP+ (R06985, EC 1.3.1.38). Catalysed by mitochondrial enoyl-[acyl-carrier protein] reductase / trans-2-enoyl-CoA reductase: MECR.
Step 9: Hexanoyl-CoA + Acetyl-CoA <=> 3-Oxooctanoyl-CoA. Reaction R04747 (ACAA2, HADHB, ACAA1), as in step 20 of reaction sequence 2.
Step 10: 3-Oxooctanoyl-CoA <=> (S)-3-Hydroxyoctanoyl-CoA. Reaction R04745 (HADH, EHHADH, HADHA), as in step 19 of reaction sequence 2.
Step 11: (S)-3-Hydroxyoctanoyl-CoA <=> trans-Oct-2-enoyl-CoA. Reaction R04746 (ECHS1, EHHADH, HADHA), as in step 18 of reaction sequence 2.
Step 12: trans-Oct-2-enoyl-CoA => Octanoyl-CoA. Octanoyl-CoA + NADP+ <=> trans-Oct-2-enoyl-CoA + NADPH + H+ (R03776, EC 1.3.1.38). Catalysed by mitochondrial enoyl-[acyl-carrier protein] reductase / trans-2-enoyl-CoA reductase: MECR.
Step 13: Octanoyl-CoA + Acetyl-CoA <=> 3-Oxodecanoyl-CoA. Reaction R03778 (ACAA2, HADHB, ACAA1), as in step 16 of reaction sequence 2.
Step 14: 3-Oxodecanoyl-CoA <=> (S)-Hydroxydecanoyl-CoA. Reaction R04743 (HADH, EHHADH, HADHA), as in step 15 of reaction sequence 2.
Step 15: (S)-Hydroxydecanoyl-CoA <=> trans-Dec-2-enoyl-CoA. Reaction R04744 (ECHS1, EHHADH, HADHA), as in step 14 of reaction sequence 2.
Step 16: trans-Dec-2-enoyl-CoA => Decanoyl-CoA. Decanoyl-CoA + NADP+ <=> trans-Dec-2-enoyl-CoA + NADPH + H+ (R04753, EC 1.3.1.38). Catalysed by mitochondrial enoyl-[acyl-carrier protein] reductase / trans-2-enoyl-CoA reductase: MECR.
Step 17: Decanoyl-CoA + Acetyl-CoA <=> 3-Oxododecanoyl-CoA. Reaction R04742 (ACAA2, HADHB, ACAA1), as in step 12 of reaction sequence 2.
Step 18: 3-Oxododecanoyl-CoA <=> (S)-3-Hydroxydodecanoyl-CoA. Reaction R04741 (HADH, EHHADH, HADHA), as in step 11 of reaction sequence 2.
Step 19: (S)-3-Hydroxydodecanoyl-CoA <=> 2-trans-Dodecenoyl-CoA. Reaction R04170 (ECHS1, EHHADH, HADHA), as in step 10 of reaction sequence 2.
Step 20: 2-trans-Dodecenoyl-CoA => Lauroyl-CoA. Lauroyl-CoA + NADP+ <=> 2-trans-Dodecenoyl-CoA + NADPH + H+ (R03856, EC 1.3.1.38). Catalysed by mitochondrial enoyl-[acyl-carrier protein] reductase / trans-2-enoyl-CoA reductase: MECR.
Step 21: Lauroyl-CoA + Acetyl-CoA <=> 3-Oxotetradecanoyl-CoA. Reaction R03858 (ACAA2, HADHB, ACAA1), as in step 8 of reaction sequence 2.
Step 22: 3-Oxotetradecanoyl-CoA <=> (S)-3-Hydroxytetradecanoyl-CoA. Reaction R04739 (HADH, EHHADH, HADHA), as in step 7 of reaction sequence 2.
Step 23: (S)-3-Hydroxytetradecanoyl-CoA <=> trans-Tetradec-2-enoyl-CoA. Reaction R04740 (ECHS1, EHHADH, HADHA), as in step 6 of reaction sequence 2.
Step 24: trans-Tetradec-2-enoyl-CoA => Tetradecanoyl-CoA. Tetradecanoyl-CoA + NADP+ <=> trans-Tetradec-2-enoyl-CoA + NADPH + H+ (R03989, EC 1.3.1.38). Catalysed by mitochondrial enoyl-[acyl-carrier protein] reductase / trans-2-enoyl-CoA reductase: MECR.
Step 25: Tetradecanoyl-CoA + Acetyl-CoA <=> 3-Oxopalmitoyl-CoA. Reaction R03991 (ACAA2, HADHB, ACAA1), as in step 4 of reaction sequence 2.
Step 26: 3-Oxopalmitoyl-CoA <=> (S)-3-Hydroxyhexadecanoyl-CoA. Reaction R04737 (HADH, EHHADH, HADHA), as in step 3 of reaction sequence 2.
Step 27: (S)-3-Hydroxyhexadecanoyl-CoA <=> trans-Hexadec-2-enoyl-CoA. Reaction R04738 (ECHS1, EHHADH, HADHA), as in step 2 of reaction sequence 2.
Step 28: trans-Hexadec-2-enoyl-CoA => Palmitoyl-CoA. Palmitoyl-CoA + NADP+ <=> trans-Hexadec-2-enoyl-CoA + NADPH + H+ (R01278, EC 1.3.1.38). Catalysed by mitochondrial enoyl-[acyl-carrier protein] reductase / trans-2-enoyl-CoA reductase: MECR.

## Reaction sequence 4
Step 1: (6Z,9Z,12Z,15Z,18Z,21Z)-Tetracosahexaenoyl-CoA => (2E,6Z,9Z,12Z,15Z,18Z,21Z)-Tetracosaheptaenoyl-CoA. (6Z,9Z,12Z,15Z,18Z,21Z)-Tetracosahexaenoyl-CoA + Oxygen <=> (2E,6Z,9Z,12Z,15Z,18Z,21Z)-Tetracosaheptaenoyl-CoA + Hydrogen peroxide (R07934, EC 1.3.3.6). Catalysed by acyl-CoA oxidase: ACOX3, ACOX1, 122451520.
Step 2: (2E,6Z,9Z,12Z,15Z,18Z,21Z)-Tetracosaheptaenoyl-CoA => (3R,6Z,9Z,12Z,15Z,18Z,21Z)-3-Hydroxytetracosahexaenoyl-CoA. (3R,6Z,9Z,12Z,15Z,18Z,21Z)-3-Hydroxytetracosahexaenoyl-CoA <=> (2E,6Z,9Z,12Z,15Z,18Z,21Z)-Tetracosaheptaenoyl-CoA + H2O (R07935, EC 4.2.1.119). Catalysed by (3R)-3-hydroxyacyl-CoA dehydrogenase / 3a,7a,12a-trihydroxy-5b-cholest-24-enoyl-CoA hydratase / enoyl-CoA hydratase 2: HSD17B4 (122440074).
Step 3: (3R,6Z,9Z,12Z,15Z,18Z,21Z)-3-Hydroxytetracosahexaenoyl-CoA => (6Z,9Z,12Z,15Z,18Z,21Z)-3-Oxotetracosahexaenoyl-CoA. (3R,6Z,9Z,12Z,15Z,18Z,21Z)-3-Hydroxytetracosahexaenoyl-CoA + NAD+ <=> (6Z,9Z,12Z,15Z,18Z,21Z)-3-Oxotetracosahexaenoyl-CoA + NADH + H+ (R07936, EC 1.1.1.-). Catalysed by (3R)-3-hydroxyacyl-CoA dehydrogenase / 3a,7a,12a-trihydroxy-5b-cholest-24-enoyl-CoA hydratase / enoyl-CoA hydratase 2: HSD17B4.
Step 4: (6Z,9Z,12Z,15Z,18Z,21Z)-3-Oxotetracosahexaenoyl-CoA => (4Z,7Z,10Z,13Z,16Z,19Z)-Docosahexaenoyl-CoA. (4Z,7Z,10Z,13Z,16Z,19Z)-Docosahexaenoyl-CoA + Acetyl-CoA <=> CoA + (6Z,9Z,12Z,15Z,18Z,21Z)-3-Oxotetracosahexaenoyl-CoA (R07937, EC 2.3.1.16, 2.3.1.176). Catalysed by acetyl-CoA acyltransferase 1: ACAA1; sterol carrier protein 2: SCP2 (122436963).
Step 5: New starting compound: (6Z,9Z,12Z,15Z,18Z)-Tetracosapentaenoyl-CoA => (2E,6Z,9Z,12Z,15Z,18Z)-Tetracosahexaenoyl-CoA. (6Z,9Z,12Z,15Z,18Z)-Tetracosapentaenoyl-CoA + Oxygen <=> (2E,6Z,9Z,12Z,15Z,18Z)-Tetracosahexaenoyl-CoA + Hydrogen peroxide (R07950, EC 1.3.3.6). Catalysed by acyl-CoA oxidase: ACOX3, ACOX1, 122451520.
Step 6: (2E,6Z,9Z,12Z,15Z,18Z)-Tetracosahexaenoyl-CoA => (3R,6Z,9Z,12Z,15Z,18Z)-3-Hydroxytetracosapentaenoyl-CoA. (3R,6Z,9Z,12Z,15Z,18Z)-3-Hydroxytetracosapentaenoyl-CoA <=> (2E,6Z,9Z,12Z,15Z,18Z)-Tetracosahexaenoyl-CoA + H2O (R07951, EC 4.2.1.119). Catalysed by (3R)-3-hydroxyacyl-CoA dehydrogenase / 3a,7a,12a-trihydroxy-5b-cholest-24-enoyl-CoA hydratase / enoyl-CoA hydratase 2: HSD17B4.
Step 7: (3R,6Z,9Z,12Z,15Z,18Z)-3-Hydroxytetracosapentaenoyl-CoA => (6Z,9Z,12Z,15Z,18Z)-3-Oxotetracosapentaenoyl-CoA. (3R,6Z,9Z,12Z,15Z,18Z)-3-Hydroxytetracosapentaenoyl-CoA + NAD+ <=> (6Z,9Z,12Z,15Z,18Z)-3-Oxotetracosapentaenoyl-CoA + NADH + H+ (R07952, EC 1.1.1.-). Catalysed by (3R)-3-hydroxyacyl-CoA dehydrogenase / 3a,7a,12a-trihydroxy-5b-cholest-24-enoyl-CoA hydratase / enoyl-CoA hydratase 2: HSD17B4.
Step 8: (6Z,9Z,12Z,15Z,18Z)-3-Oxotetracosapentaenoyl-CoA => (4Z,7Z,10Z,13Z,16Z)-Docosapentaenoyl-CoA. (4Z,7Z,10Z,13Z,16Z)-Docosapentaenoyl-CoA + Acetyl-CoA <=> CoA + (6Z,9Z,12Z,15Z,18Z)-3-Oxotetracosapentaenoyl-CoA (R07953, EC 2.3.1.16, 2.3.1.176). Catalysed by acetyl-CoA acyltransferase 1: ACAA1; sterol carrier protein 2: SCP2.

## Reaction sequence 5
Step 1: Acetyl-CoA => Malonyl-CoA. ATP + Acetyl-CoA + HCO3- <=> ADP + Orthophosphate + Malonyl-CoA (R00742, EC 6.4.1.2). Catalysed by acetyl-CoA carboxylase / biotin carboxylase 1: ACACA (122449757).
Step 2: Malonyl-CoA => Malonyl-[acyl-carrier protein]. Malonyl-CoA + Acyl-carrier protein <=> CoA + Malonyl-[acyl-carrier protein] (R01626, EC 2.3.1.39, 2.3.1.85). Catalysed by [acyl-carrier-protein] S-malonyltransferase: MCAT (122423709); fatty acid synthase, animal type: FASN.
Step 3: From the substrate of step 1: Acetyl-CoA => Acetyl-[acyl-carrier protein]. Acetyl-CoA + Acyl-carrier protein <=> CoA + Acetyl-[acyl-carrier protein] (R01624, EC 2.3.1.85). Catalysed by fatty acid synthase, animal type: FASN.
Step 4: Acetyl-[acyl-carrier protein] + Malonyl-[acyl-carrier protein] => Acetoacetyl-[acp]. Reaction R04355 (FASN, OXSM), as in step 1 of reaction sequence 1.

## Further reactions
- Hexadecanoic acid => Palmitoyl-CoA. ATP + Hexadecanoic acid + CoA <=> AMP + Palmitoyl-CoA + Diphosphate (R01280, EC 6.2.1.3). Catalysed by long-chain-fatty-acid---CoA ligase: ACSL3 (122426102), ACSL1 (122432305), ACSL4 (122434489), ACSL6 (122440139), ACSL5 (122445910); long-chain-fatty-acid---CoA ligase: ACSBG2 (122439287), ACSBG1 (122455034).
- Hexadecanoyl-[acp] => Hexadecanoic acid. Hexadecanoyl-[acp] + H2O <=> Acyl-carrier protein + Hexadecanoic acid (R01706, EC 2.3.1.85). Catalysed by fatty acid synthase, animal type: FASN.
- Hexadecanoyl-[acp] => 3-Oxostearoyl-[acp]. Hexadecanoyl-[acp] + Malonyl-[acyl-carrier protein] <=> 3-Oxostearoyl-[acp] + Acyl-carrier protein + CO2 (R07762, EC 2.3.1.179, 2.3.1.199). Catalysed by 3-oxoacyl-[acyl-carrier-protein] synthase II: OXSM; elongation of very long chain fatty acids protein 6: ELOVL6 (122422063).
- Palmitoyl-CoA => Hexadecanoic acid. Palmitoyl-CoA + H2O <=> CoA + Hexadecanoic acid (R01274, EC 3.1.2.22). Catalysed by palmitoyl-protein thioesterase: PPT2 (122429907), PPT1 (122437167).
- Palmitoyl-CoA => 3-Oxostearoyl-CoA. Malonyl-CoA + Palmitoyl-CoA <=> 3-Oxostearoyl-CoA + CoA + CO2 (R07758, EC 2.3.1.199). Catalysed by elongation of very long chain fatty acids protein 6: ELOVL6.
- 3-Oxostearoyl-CoA => 3-Hydroxyoctadecanoyl-CoA. 3-Oxostearoyl-CoA + NADPH + H+ <=> 3-Hydroxyoctadecanoyl-CoA + NADP+ (R07759, EC 1.1.1.330). Catalysed by 17beta-estradiol 17-dehydrogenase / very-long-chain 3-oxoacyl-CoA reductase: 122421629, HSD17B12 (122450094).
- 3-Hydroxyoctadecanoyl-CoA => (2E)-Octadecenoyl-CoA. 3-Hydroxyoctadecanoyl-CoA <=> (2E)-Octadecenoyl-CoA + H2O (R07760, EC 4.2.1.134). Catalysed by very-long-chain (3R)-3-hydroxyacyl-CoA dehydratase: HACD3 (122443049), HACD2 (122444645), HACD1 (122448495), HACD4 (122453233).
- (2E)-Octadecenoyl-CoA => Stearoyl-CoA. (2E)-Octadecenoyl-CoA + NADPH + H+ <=> Stearoyl-CoA + NADP+ (R07761, EC 1.3.1.93). Catalysed by very-long-chain enoyl-CoA reductase: TECR (122440561).
- Links Stearoyl-CoA and Oleoyl-CoA. Stearoyl-CoA + 2 Ferrocytochrome b5 + Oxygen + 2 H+ <=> Oleoyl-CoA + 2 Ferricytochrome b5 + 2 H2O (R02222, EC 1.14.19.1). Catalysed by stearoyl-CoA desaturase (Delta-9 desaturase): SCD5 (122428080), SCD (122446040).
- Linoleoyl-CoA => gamma-Linolenoyl-CoA. Linoleoyl-CoA + 2 Ferrocytochrome b5 + Oxygen + 2 H+ <=> gamma-Linolenoyl-CoA + 2 Ferricytochrome b5 + 2 H2O (R03814, EC 1.14.19.3). Catalysed by acyl-CoA 6-desaturase (Delta-6 desaturase): FADS2 (122431166), 122451127.
- (9Z,12Z,15Z)-Octadecatrienoyl-CoA => (6Z,9Z,12Z,15Z)-Octadecatetraenoyl-CoA. (9Z,12Z,15Z)-Octadecatrienoyl-CoA + 2 Ferrocytochrome b5 + Oxygen + 2 H+ <=> (6Z,9Z,12Z,15Z)-Octadecatetraenoyl-CoA + 2 Ferricytochrome b5 + 2 H2O (R07933, EC 1.14.19.3). Catalysed by acyl-CoA 6-desaturase (Delta-6 desaturase): FADS2, 122451127.
- Oleoyl-CoA => (6Z,9Z)-Octadecadienoyl-CoA. Oleoyl-CoA + 2 Ferrocytochrome b5 + Oxygen + 2 H+ <=> (6Z,9Z)-Octadecadienoyl-CoA + 2 Ferricytochrome b5 + 2 H2O (R12167, EC 1.14.19.3). Catalysed by acyl-CoA 6-desaturase (Delta-6 desaturase): FADS2, 122451127.
- L-Palmitoylcarnitine => Palmitoyl-CoA. Palmitoyl-CoA + L-Carnitine <=> CoA + L-Palmitoylcarnitine (R01923, EC 2.3.1.21). Catalysed by carnitine O-palmitoyltransferase 1, liver isoform: CPT1A (122431000); carnitine O-palmitoyltransferase 2: CPT2 (122436958); carnitine O-palmitoyltransferase 1, muscle isoform: CPT1B (122423458); carnitine O-palmitoyltransferase 1, brain isoform: CPT1C (122421151).
- (9Z,12Z,15Z,18Z,21Z)-Tetracosapentaenoyl-CoA => (6Z,9Z,12Z,15Z,18Z,21Z)-Tetracosahexaenoyl-CoA. (9Z,12Z,15Z,18Z,21Z)-Tetracosapentaenoyl-CoA + 2 Ferrocytochrome b5 + Oxygen + 2 H+ <=> (6Z,9Z,12Z,15Z,18Z,21Z)-Tetracosahexaenoyl-CoA + 2 Ferricytochrome b5 + 2 H2O (R11110, EC 1.14.19.3). Catalysed by acyl-CoA 6-desaturase (Delta-6 desaturase): FADS2, 122451127.
- (9Z,12Z,15Z,18Z)-Tetracosatetraenoyl-CoA => (6Z,9Z,12Z,15Z,18Z)-Tetracosapentaenoyl-CoA. (9Z,12Z,15Z,18Z)-Tetracosatetraenoyl-CoA + 2 Ferrocytochrome b5 + Oxygen + 2 H+ <=> (6Z,9Z,12Z,15Z,18Z)-Tetracosapentaenoyl-CoA + 2 Ferricytochrome b5 + 2 H2O (R11111, EC 1.14.19.3). Catalysed by acyl-CoA 6-desaturase (Delta-6 desaturase): FADS2, 122451127.
- Icosenoyl-CoA => (8Z,11Z)-Icosadienoyl-CoA. Icosenoyl-CoA + 2 Ferrocytochrome b5 + Oxygen + 2 H+ <=> (8Z,11Z)-Icosadienoyl-CoA + 2 Ferricytochrome b5 + 2 H2O (R12168, EC 1.14.19.3). Catalysed by acyl-CoA 6-desaturase (Delta-6 desaturase): FADS2, 122451127.
- (8Z,11Z)-Icosadienoyl-CoA => (5Z,8Z,11Z)-Icosatrienoyl-CoA. (8Z,11Z)-Icosadienoyl-CoA + 2 Ferrocytochrome b5 + Oxygen + 2 H+ <=> (5Z,8Z,11Z)-Icosatrienoyl-CoA + 2 Ferricytochrome b5 + 2 H2O (R12169, EC 1.14.19.44). Catalysed by acyl-CoA (8-3)-desaturase (Delta-5 desaturase): FADS1 (122431165).
- (11Z,14Z,17Z)-Icosatrienoyl-CoA => (8Z,11Z,14Z,17Z)-Icosatetraenoyl-CoA. (11Z,14Z,17Z)-Icosatrienoyl-CoA + 2 Ferrocytochrome b5 + Oxygen + 2 H+ <=> (8Z,11Z,14Z,17Z)-Icosatetraenoyl-CoA + 2 Ferricytochrome b5 + 2 H2O (R12170, EC 1.14.19.3). Catalysed by acyl-CoA 6-desaturase (Delta-6 desaturase): FADS2, 122451127.
- (8Z,11Z,14Z,17Z)-Icosatetraenoyl-CoA => (5Z,8Z,11Z,14Z,17Z)-Icosapentaenoyl-CoA. (8Z,11Z,14Z,17Z)-Icosatetraenoyl-CoA + 2 Ferrocytochrome b5 + Oxygen + 2 H+ <=> (5Z,8Z,11Z,14Z,17Z)-Icosapentaenoyl-CoA + 2 Ferricytochrome b5 + 2 H2O (R11060, EC 1.14.19.44). Catalysed by acyl-CoA (8-3)-desaturase (Delta-5 desaturase): FADS1.
- (11Z,14Z)-Icosadienoyl-CoA => 8,11,14-Eicosatrienoyl-CoA. (11Z,14Z)-Icosadienoyl-CoA + 2 Ferrocytochrome b5 + Oxygen + 2 H+ <=> 8,11,14-Eicosatrienoyl-CoA + 2 Ferricytochrome b5 + 2 H2O (R12171, EC 1.14.19.3). Catalysed by acyl-CoA 6-desaturase (Delta-6 desaturase): FADS2, 122451127.
- 8,11,14-Eicosatrienoyl-CoA => Arachidonyl-CoA. 8,11,14-Eicosatrienoyl-CoA + 2 Ferrocytochrome b5 + Oxygen + 2 H+ <=> Arachidonyl-CoA + 2 Ferricytochrome b5 + 2 H2O (R11059, EC 1.14.19.44). Catalysed by acyl-CoA (8-3)-desaturase (Delta-5 desaturase): FADS1.
- Malonate => Malonyl-CoA. ATP + Malonate + CoA <=> AMP + Diphosphate + Malonyl-CoA (R12300, EC 6.2.1.76, 6.2.1.-). Catalysed by malonyl-CoA/methylmalonyl-CoA synthetase: ACSF3 (122420910).

## Other genes on the map
- ELOVL2 (122429919): elongation of very long chain fatty acids protein 2 isoform X1 [K10205; EC 2.3.1.199]
- ELOVL5 (122429168): elongation of very long chain fatty acids protein 5 [K10244; EC 2.3.1.199]
- ELOVL1 (122437100): elongation of very long chain fatty acids protein 1 isoform X1 [K10247; EC 2.3.1.199]
- ELOVL3 (122445982): elongation of very long chain fatty acids protein 3 [K10248; EC 2.3.1.199]
- ELOVL4 (122422860): elongation of very long chain fatty acids protein 4 [K10249; EC 2.3.1.199]
- ELOVL7 (122454498): elongation of very long chain fatty acids protein 7 [K10250; EC 2.3.1.199]
- HSD17B8 (122429970): (3R)-3-hydroxyacyl-CoA dehydrogenase isoform X1 [K13370; EC 1.1.1.62, 1.1.1.239]

The pathway described above: Fatty acid metabolism - Cervus canadensis (wapiti)
KEGG pathway ccad01212

## Modules complete in this genome
- beta-Oxidation, acyl-CoA synthesis (M00086)
- Fatty acid elongation in endoplasmic reticulum (M00415)
- Fatty acid biosynthesis, initiation (M00082)
- Fatty acid biosynthesis, elongation (M00083)
- Fatty acid elongation in mitochondria (M00085)
- beta-Oxidation (M00087)
- beta-Oxidation, peroxisome, VLCFA (M00861)
